Pentose phosphate pathway in Treponema pedis str. T A4
Subsystem of KBase model GCF_000447675.1, a genome-scale metabolic model of Treponema pedis str. T A4. It holds 6 reactions and 6 genes.
The model file names no subsystems; reactions are grouped by the subsystem or pathway that their identifiers have in BiGG, VMH, KEGG or MetaCyc, so a group may be only a fragment of its pathway.

- ATP + 2-keto-3-deoxygluconate ⇌ ADP + H+ + 2-Keto-3-deoxy-6-phosphogluconate in the cytosol. ATP:2-dehydro-3-deoxy-D-gluconate 6-phosphotransferase (EC 2.7.1.178, 2.7.1.45), encoded by TPE_RS02415.
- deoxyribose-5-phosphate ⇌ Acetaldehyde + Glyceraldehyde3-phosphate in the cytosol. 2-deoxy-D-ribose-5-phosphate acetaldehyde-lyase (D-glyceraldehyde-3-phosphate-forming) (EC 4.1.2.4), encoded by deoC [TPE_RS02735].
- Glyceraldehyde3-phosphate + Sedoheptulose7-phosphate ⇌ ribose-5-phosphate + D-Xylulose5-phosphate in the cytosol. Sedoheptulose-7-phosphate:D-glyceraldehyde-3-phosphate glycolaldehyde transferase (EC 2.2.1.1), encoded by tkt [TPE_RS09465].
- ribose-5-phosphate ⇌ D-Ribulose5-phosphate in the cytosol. D-ribose-5-phosphate aldose-ketose-isomerase (EC 5.3.1.6), encoded by rpiA [TPE_RS09455].
- D-Ribulose5-phosphate ⇌ D-Xylulose5-phosphate in the cytosol. D-Ribulose-5-phosphate 3-epimerase (EC 5.1.3.1), encoded by rpe [TPE_RS05265].
- ATP + ribose-5-phosphate ⇌ AMP + H+ + PRPP in the cytosol. ATP:D-ribose-5-phosphate diphosphotransferase (EC 2.7.6.1), encoded by prs [TPE_RS02820].